Gut microbiome atlas model msp_0176: Amino sugar and nucleotide sugar metabolism
Organism: Prevotella sp. P4-65 & P4-76 & P5-60 & P5-119 & P5-125 & CAG:592 (metagenomic species pangenome msp_0176)
20 reactions.
The model file names no subsystems; reactions are grouped by the subsystem or pathway that their identifiers have in BiGG, VMH, KEGG or MetaCyc, so a group may be only a fragment of its pathway.

1. Hexosaminidase, EC 3.2.1.52
   H2O + Chitobiose => 2 N-Acetyl-D-glucosamine  (cytosol)

2. ATP:D-galacturonate 1-phosphotransferase, EC 2.7.1.44
   ATP + D-Galacturonate => ADP + D-Galacturonate 1-phosphate  (cytosol)

3. D-Glucosamine 1-phosphate 1,6-phosphomutase, EC 5.4.2.10, 5.4.2.2
   D-Glucosamine1-phosphate <=> D-Glucosamine phosphate  (cytosol)

4. D-Glucosamine-6-phosphate ketol-isomerase(deaminating), EC 3.5.99.6
   H2O + D-Glucosamine phosphate <=> NH3 + D-fructose-6-phosphate  (cytosol)

5. CDP-4-dehydro-3,6-dideoxy-D-glucose:NAD+ 3-oxydoreductase, EC 1.17.1.1
   NADH + H+ + CDP-4-dehydro-6-deoxy-D-glucose => H2O + NAD + CDP-4-dehydro-3,6-dideoxy-D-glucose  (cytosol)

6. CDP-4-dehydro-3,6-dideoxy-D-glucose:NADP+ 3-oxydoreductase, EC 1.17.1.1
   NADPH + H+ + CDP-4-dehydro-6-deoxy-D-glucose => H2O + NADP + CDP-4-dehydro-3,6-dideoxy-D-glucose  (cytosol)

7. N-Acetylneuraminate 9-phosphate pyruvate-lyase, EC 2.5.1.56, 2.5.1.57
   H2O + Phosphoenolpyruvate + N-Acetylmannosamine 6-phosphate => Phosphate + H+ + N-Acetylneuraminate 9-phosphate  (cytosol)

8. Acetyl-CoA:D-glucosamine-1-phosphate N-acetyltransferase, EC 2.3.1.157, 2.3.1.4
   Acetyl-CoA + D-Glucosamine1-phosphate => CoA + H+ + N-Acetyl-D-glucosamine1-phosphate  (cytosol)

9. UTP:N-acetyl-alpha-D-glucosamine-1-phosphate uridylyltransferase, EC 2.7.7.23
   UTP + N-Acetyl-D-glucosamine1-phosphate <=> PPi + UDP-N-acetylglucosamine  (cytosol)

10. UDP-N-acetyl-D-glucosamine 2-epimerase, EC 5.1.3.14
   UDP-N-acetylglucosamine <=> UDP-N-acetyl-D-mannosamine  (cytosol)

11. rxn01953, EC 3.1.4.-, 5.1.3.14
   H2O + UDP-N-acetyl-D-mannosamine => UDP + N-Acetyl-D-mannosamine  (cytosol)

12. N-Acetylneuraminate pyruvate-lyase (pyruvate-phosphorylating), EC 2.5.1.56, 4.1.3.19
   H2O + Phosphoenolpyruvate + N-Acetyl-D-mannosamine => Phosphate + H+ + Neu5Ac  (cytosol)

13. UDP-N-acetyl-D-mannosamine:NAD+ 1-oxidoreductase, EC 1.1.1.-
   H2O + 2 NAD + UDP-N-acetyl-D-mannosamine => 2 NADH + 3 H+ + UDP-N-acetyl-D-mannosaminouronate  (cytosol)

14. Phosphoenolpyruvate:UDP-N-acetyl-D-glucosamine, EC 2.5.1.7
   UDP-N-acetylglucosamine + Phosphoenolpyruvate <=> Phosphate + H+ + UDP-N-acetylglucosamine enolpyruvate  (cytosol)

15. UDP-N-acetylmuramate:NADP+ oxidoreductase, EC 1.1.1.158
   NADH + H+ + UDP-N-acetylglucosamine enolpyruvate => NAD + UDP-MurNAc  (cytosol)

16. UDP-N-acetylmuramate:NADP+ oxidoreductase, EC 1.1.1.158
   NADPH + H+ + UDP-N-acetylglucosamine enolpyruvate => NADP + UDP-MurNAc  (cytosol)

17. rxn07474, EC 2.6.1.-
   2-Oxoglutarate + UDP-L-Ara4N => L-Glutamate + UDP-L-Ara4O  (cytosol)

18. rxn07476, EC 2.7.8.-
   Undecaprenylphosphate + UDP-L-Ara4FN <=> UDP + Undecaprenyl phosphate alpha-L-Ara4FN  (cytosol)

19. N-acetylmuramate 6-phosphate hydrolase, EC 4.2.1.126
   H2O + MurNAc 6-phosphate => D-Lactate + N-Acetyl-D-glucosamine 6-phosphate  (cytosol)

20. N-Acetyl-D-glucosamine-6-phosphate amidohydrolase, EC 3.5.1.25
   H2O + N-Acetyl-D-glucosamine 6-phosphate => Acetate + D-Glucosamine phosphate  (cytosol)